Aminoacyl-tRNA biosynthesis - Klebsiella pneumoniae 30660/NJST258_1
KEGG pathway kpa00970
Organism: Klebsiella pneumoniae 30660/NJST258_1 (Prokaryotes > Bacteria > Enterobacteria > Klebsiella)
The steps and any description are KEGG's general ones. This genome's genes are matched to them by orthology.
Class: Genetic Information Processing > Translation

[Reactions]
  L-Tyrosine => L-Tyrosyl-tRNA(Tyr). ATP + L-Tyrosine + tRNA(Tyr) <=> AMP + Diphosphate + L-Tyrosyl-tRNA(Tyr) (R02918, EC 6.1.1.1). Catalysed by tyrosyl-tRNA synthetase: KPNJ1_02494.
  L-Alanine => L-Alanyl-tRNA. ATP + L-Alanine + tRNA(Ala) <=> AMP + Diphosphate + L-Alanyl-tRNA (R03038, EC 6.1.1.7). Catalysed by alanyl-tRNA synthetase: KPNJ1_01217, KPNJ1_04717.
  L-Arginine => L-Arginyl-tRNA(Arg). ATP + L-Arginine + tRNA(Arg) <=> AMP + Diphosphate + L-Arginyl-tRNA(Arg) (R03646, EC 6.1.1.19). Catalysed by arginyl-tRNA synthetase: KPNJ1_02032.
  L-Asparagine => L-Asparaginyl-tRNA(Asn). ATP + L-Asparagine + tRNA(Asn) <=> AMP + Diphosphate + L-Asparaginyl-tRNA(Asn) (R03648, EC 6.1.1.22). Catalysed by asparaginyl-tRNA synthetase: KPNJ1_03565.
  L-Cysteine => L-Cysteinyl-tRNA(Cys). ATP + L-Cysteine + tRNA(Cys) <=> AMP + Diphosphate + L-Cysteinyl-tRNA(Cys) (R03650, EC 6.1.1.16). Catalysed by cysteinyl-tRNA synthetase: KPNJ1_04203.
  L-Glutamine => Glutaminyl-tRNA. ATP + L-Glutamine + tRNA(Gln) <=> AMP + Diphosphate + Glutaminyl-tRNA (R03652, EC 6.1.1.18). Catalysed by glutaminyl-tRNA synthetase: KPNJ1_03882.
  Glycine => Glycyl-tRNA(Gly). ATP + Glycine + tRNA(Gly) <=> AMP + Diphosphate + Glycyl-tRNA(Gly) (R03654, EC 6.1.1.14). Catalysed by glycyl-tRNA synthetase alpha chain: KPNJ1_00199; glycyl-tRNA synthetase beta chain: KPNJ1_00200.
  L-Histidine => L-Histidyl-tRNA(His). ATP + L-Histidine + tRNA(His) <=> AMP + Diphosphate + L-Histidyl-tRNA(His) (R03655, EC 6.1.1.21). Catalysed by histidyl-tRNA synthetase: KPNJ1_01438.
  L-Isoleucine => L-Isoleucyl-tRNA(Ile). ATP + L-Isoleucine + tRNA(Ile) <=> AMP + Diphosphate + L-Isoleucyl-tRNA(Ile) (R03656, EC 6.1.1.5). Catalysed by isoleucyl-tRNA synthetase: KPNJ1_04724.
  L-Leucine => L-Leucyl-tRNA. ATP + L-Leucine + tRNA(Leu) <=> AMP + Diphosphate + L-Leucyl-tRNA (R03657, EC 6.1.1.4). Catalysed by leucyl-tRNA synthetase: KPNJ1_03904.
  L-Lysine => L-Lysyl-tRNA. ATP + L-Lysine + tRNA(Lys) <=> AMP + Diphosphate + L-Lysyl-tRNA (R03658, EC 6.1.1.6). Catalysed by lysyl-tRNA synthetase, class II: KPNJ1_04111, KPNJ1_00916.
  L-Methionine => L-Methionyl-tRNA. ATP + L-Methionine + tRNA(Met) <=> AMP + Diphosphate + L-Methionyl-tRNA (R03659, EC 6.1.1.10). Catalysed by methionyl-tRNA synthetase: KPNJ1_01799.
  L-Methionyl-tRNA + 10-Formyltetrahydrofolate <=> Tetrahydrofolate + N-Formylmethionyl-tRNA (R03940, EC 2.1.2.9). Catalysed by methionyl-tRNA formyltransferase: KPNJ1_00451.
  L-Phenylalanine => L-Phenylalanyl-tRNA(Phe). ATP + L-Phenylalanine + tRNA(Phe) <=> AMP + Diphosphate + L-Phenylalanyl-tRNA(Phe) (R03660, EC 6.1.1.20). Catalysed by phenylalanyl-tRNA synthetase alpha chain: KPNJ1_02276; phenylalanyl-tRNA synthetase beta chain: KPNJ1_02277.
  L-Proline => L-Prolyl-tRNA(Pro). ATP + L-Proline + tRNA(Pro) <=> AMP + Diphosphate + L-Prolyl-tRNA(Pro) (R03661, EC 6.1.1.15). Catalysed by prolyl-tRNA synthetase: KPNJ1_04512.
  L-Serine => L-Seryl-tRNA(Ser). ATP + L-Serine + tRNA(Ser) <=> AMP + Diphosphate + L-Seryl-tRNA(Ser) (R03662, EC 6.1.1.11). Catalysed by seryl-tRNA synthetase: KPNJ1_03598.
  L-Threonine => L-Threonyl-tRNA(Thr). ATP + L-Threonine + tRNA(Thr) <=> AMP + Diphosphate + L-Threonyl-tRNA(Thr) (R03663, EC 6.1.1.3). Catalysed by threonyl-tRNA synthetase: KPNJ1_02272.
  L-Tryptophan => L-Tryptophanyl-tRNA(Trp). ATP + L-Tryptophan + tRNA(Trp) <=> AMP + Diphosphate + L-Tryptophanyl-tRNA(Trp) (R03664, EC 6.1.1.2). Catalysed by tryptophanyl-tRNA synthetase: KPNJ1_00381, KPNJ1_04863.
  L-Valine => L-Valyl-tRNA(Val). ATP + L-Valine + tRNA(Val) <=> AMP + Diphosphate + L-Valyl-tRNA(Val) (R03665, EC 6.1.1.9). Catalysed by valyl-tRNA synthetase: KPNJ1_04951.
  L-Aspartate => L-Aspartyl-tRNA(Asp). tRNA(Asp) + L-Aspartate + ATP <=> L-Aspartyl-tRNA(Asp) + Diphosphate + AMP (R05577, EC 6.1.1.12). Catalysed by aspartyl-tRNA synthetase: KPNJ1_02040.
  L-Glutamate => L-Glutamyl-tRNA(Glu). tRNA(Glu) + L-Glutamate + ATP <=> L-Glutamyl-tRNA(Glu) + Diphosphate + AMP (R05578, EC 6.1.1.17). Catalysed by glutamyl-tRNA synthetase: KPNJ1_01587.
  L-Serine => L-Seryl-tRNA(Sec). ATP + L-Serine + tRNA(Sec) <=> AMP + Diphosphate + L-Seryl-tRNA(Sec) (R08218, EC 6.1.1.11). Catalysed by seryl-tRNA synthetase: KPNJ1_03598.
  L-Seryl-tRNA(Sec) => L-Selenocysteinyl-tRNA(Sec). L-Seryl-tRNA(Sec) + Selenophosphoric acid <=> L-Selenocysteinyl-tRNA(Sec) + Orthophosphate (R08219, EC 2.9.1.1). Catalysed by L-seryl-tRNA(Ser) seleniumtransferase: KPNJ1_04985, KPNJ1_00182.

[Other genes on the map]
  KPNJ1_r023: tRNA-Ala [K14218]
  KPNJ1_r030: tRNA-Ala [K14218]
  KPNJ1_r031: tRNA-Ala [K14218]
  KPNJ1_r032: tRNA-Arg [K14219]
  KPNJ1_r062: tRNA-Arg [K14219]
  KPNJ1_r094: tRNA-Arg [K14219]
  KPNJ1_r017: tRNA-Arg [K14219]
  KPNJ1_r018: tRNA-Arg [K14219]
  KPNJ1_r020: tRNA-Arg [K14219]
  KPNJ1_r019: tRNA-Arg [K14219]
  KPNJ1_r061: tRNA-Asn [K14220]
  KPNJ1_r034: tRNA-Asn [K14220]
  KPNJ1_r035: tRNA-Asn [K14220]
  KPNJ1_r037: tRNA-Asn [K14220]
  KPNJ1_r036: tRNA-Asn [K14220]
  KPNJ1_r064: tRNA-Asp [K14221]
  KPNJ1_r065: tRNA-Asp [K14221]
  KPNJ1_r096: tRNA-Asp [K14221]
  KPNJ1_r040: tRNA-Cys [K14222]
  KPNJ1_r057: tRNA-Gln [K14223]
  KPNJ1_r059: tRNA-Gln [K14223]
  KPNJ1_r060: tRNA-Gln [K14223]
  KPNJ1_r074: tRNA-Glu [K14224]
  KPNJ1_r012: tRNA-Gly [K14225]
  KPNJ1_r039: tRNA-Gly [K14225]
  KPNJ1_r078: tRNA-Gly [K14225]
  KPNJ1_r079: tRNA-Gly [K14225]
  KPNJ1_r077: tRNA-Gly [K14225]
  KPNJ1_r085: tRNA-Gly [K14225]
  KPNJ1_r093: tRNA-His [K14226]
  KPNJ1_r022: tRNA-Ile [K14227]
  KPNJ1_r041: tRNA-Leu [K14228]
  KPNJ1_r076: tRNA-Leu [K14228]
  KPNJ1_r008: tRNA-Leu [K14228]
  KPNJ1_r056: tRNA-Leu [K14228]
  KPNJ1_r069: tRNA-Leu [K14228]
  KPNJ1_r070: tRNA-Leu [K14228]
  KPNJ1_r071: tRNA-Leu [K14228]
  KPNJ1_r092: tRNA-Leu [K14228]
  KPNJ1_r026: tRNA-Lys [K14229]
  KPNJ1_r050: tRNA-Lys [K14229]
  KPNJ1_r049: tRNA-Lys [K14229]
  KPNJ1_r048: tRNA-Lys [K14229]
  KPNJ1_r054: tRNA-Lys [K14229]
  KPNJ1_r052: tRNA-Lys [K14229]
  KPNJ1_r055: tRNA-Met [K14230]
  KPNJ1_r058: tRNA-Met [K14230]
  KPNJ1_r010: tRNA-Met [K14230]
  KPNJ1_r009: tRNA-Met [K14230]
  KPNJ1_r014: tRNA-Met [K14230]
  KPNJ1_r013: tRNA-Met [K14230]
  KPNJ1_r015: tRNA-Met [K14230]
  KPNJ1_r011: tRNA-Phe [K14231]
  KPNJ1_r080: tRNA-Phe [K14231]
  KPNJ1_r033: tRNA-Pro [K14232]
  KPNJ1_r091: tRNA-Pro [K14232]
  KPNJ1_r002: tRNA-Pro [K14232]
  KPNJ1_r038: tRNA-Ser [K14233]
  KPNJ1_r045: tRNA-Ser [K14233]
  KPNJ1_r046: tRNA-Ser [K14233]
  KPNJ1_r047: tRNA-Ser [K14233]
  KPNJ1_r016: tRNA-Ser [K14233]
  KPNJ1_r063: tRNA-Thr [K14234]
  KPNJ1_r006: tRNA-Thr [K14234]
  KPNJ1_r084: tRNA-Thr [K14234]
  KPNJ1_r087: tRNA-Thr [K14234]
  KPNJ1_r095: tRNA-Trp [K14235]
  KPNJ1_r042: tRNA-Tyr [K14236]
  KPNJ1_r086: tRNA-Tyr [K14236]
  KPNJ1_r043: tRNA-Tyr [K14236]
  KPNJ1_r044: tRNA-Val [K14237]
  KPNJ1_r027: tRNA-Val [K14237]
  KPNJ1_r053: tRNA-Val [K14237]
  KPNJ1_r029: tRNA-Val [K14237]
  KPNJ1_r051: tRNA-Val [K14237]
  KPNJ1_r028: tRNA-Val [K14237]
  KPNJ1_r001: tRNA-Sec [K14238]
